Cardiolipin Biosynthesis CL(i-13:0/i-15:0/i-12:0/i-18:0) (SMP0057983, PW058908)

Organism: Homo sapiens
Category: Disease

Description
Cardiolipin (CL) is an important component of the inner mitochondrial membrane where it constitutes about 20% of the total lipid composition. It is essential for the optimal function of numerous enzymes that are involved in mitochondrial energy metabolism. (Wikipedia) Cardiolipin biosynthesis occurs mainly in the mitochondria, but there also exists an alternative synthesis route for CDP-diacylglycerol that takes place in the endoplasmic reticulum. This second route may supplement this pathway. All membrane-localized enzymes are coloured dark green in the image. First, dihydroxyacetone phosphate (or glycerone phosphate) from glycolysis is used by the cytosolic enzyme glycerol-3-phosphate dehydrogenase [NAD(+)] to synthesize sn-glycerol 3-phosphate. Second, the mitochondrial outer membrane enzyme glycerol-3-phosphate acyltransferase esterifies an acyl-group to the sn-1 position of sn-glycerol 3-phosphate to form 1-acyl-sn-glycerol 3-phosphate (lysophosphatidic acid or LPA). Third, the enzyme 1-acyl-sn-glycerol-3-phosphate acyltransferase converts LPA into phosphatidic acid (PA or 1,2-diacyl-sn-glycerol 3-phosphate) by esterifying an acyl-group to the sn-2 position of the glycerol backbone. PA is then transferred to the inner mitochondrial membrane to continue cardiolipin synthesis. Fourth, magnesium-dependent phosphatidate cytidylyltransferase catalyzes the conversion of PA into CDP-diacylglycerol. Fifth, CDP-diacylglycerol--glycerol-3-phosphate 3-phosphatidyltransferase synthesizes phosphatidylglycerophosphate (PGP). Sixth, phosphatidylglycerophosphatase and protein-tyrosine phosphatase dephosphorylates PGP to form phosphatidylglycerol (PG). Last, cardiolipin synthase catalyzes the synthesis of cardiolipin by transferring a phosphatidyl group from a second CDP-diacylglycerol to PG. It requires a divalent metal cation cofactor. Newly synthesized cardiolipins undergo remodeling, a process carried out by the enzyme tafazzin. A mutated tafazzin gene disrupts this post-synthetic remodeling and causes Barth syndrome (BTHS), an X-linked human disease (PMID: 16973164). BTHS patients seem to lack acyl specificity and consequently, many potential cardiolipin species can exist (PMID: 16226238).

Proteins
Phosphatidate cytidylyltransferase 2 (CDS2, O95674); Cardiolipin synthase (CRLS1, Q9UJA2); CDP-diacylglycerol--glycerol-3-phosphate 3-phosphatidyltransferase, mitochondrial (PGS1, Q32NB8); Glycerol-3-phosphate acyltransferase 1, mitochondrial (GPAM, Q9HCL2); Glycerol-3-phosphate dehydrogenase [NAD(+)], cytoplasmic (GPD1, P21695); Phosphatidylglycerophosphatase and protein-tyrosine phosphatase 1 (PTPMT1, Q8WUK0); 1-acyl-sn-glycerol-3-phosphate acyltransferase epsilon (AGPAT5, Q9NUQ2)

Metabolites
CDP-DG(i-12:0/i-18:0); CDP-DG(i-13:0/i-15:0); CL(i-13:0/i-15:0/i-12:0/i-18:0); Coenzyme A; Cytidine monophosphate; Cytidine triphosphate; Dihydroxyacetone phosphate; Glycerol 3-phosphate; Hydrogen Ion; Isopentadecanoyl-CoA; Isotridecanoyl-CoA; LPA(i-13:0/0:0); NAD; NADH; PA(i-13:0/i-15:0); PG(i-13:0/i-15:0); PGP(i-13:0/i-15:0); Phosphate; Pyrophosphate; Water

Reactions
1. NADH + Dihydroxyacetone phosphate + Hydrogen Ion => NAD + Glycerol 3-phosphate; enzyme: Glycerol-3-phosphate dehydrogenase [NAD(+)], cytoplasmic (GPD1)
2. Isotridecanoyl-CoA + Glycerol 3-phosphate => Coenzyme A + LPA(i-13:0/0:0); enzyme: Glycerol-3-phosphate acyltransferase 1, mitochondrial (GPAM)
3. LPA(i-13:0/0:0) + Isopentadecanoyl-CoA => Coenzyme A + PA(i-13:0/i-15:0); enzyme: 1-acyl-sn-glycerol-3-phosphate acyltransferase epsilon (AGPAT5)
4. PA(i-13:0/i-15:0) + Cytidine triphosphate => CDP-DG(i-13:0/i-15:0) + Pyrophosphate; enzyme: Phosphatidate cytidylyltransferase 2 (CDS2); EC 2.7.7.41
5. CDP-DG(i-13:0/i-15:0) + Glycerol 3-phosphate => Cytidine monophosphate + PGP(i-13:0/i-15:0); enzyme: CDP-diacylglycerol--glycerol-3-phosphate 3-phosphatidyltransferase, mitochondrial (PGS1); EC 2.7.8.5
6. Water + PGP(i-13:0/i-15:0) => PG(i-13:0/i-15:0) + Phosphate; enzyme: Phosphatidylglycerophosphatase and protein-tyrosine phosphatase 1 (PTPMT1)
7. PG(i-13:0/i-15:0) + CDP-DG(i-12:0/i-18:0) => Cytidine monophosphate + CL(i-13:0/i-15:0/i-12:0/i-18:0); enzyme: Cardiolipin synthase (CRLS1)

Linked pathways
Glycolysis via Dihydroxyacetone phosphate

References
PMID 16678169, PMID 21173190, PMID 22409430, PMID 18238778, PMID 16460752, PMID 24549054, PMID 7772607, PMID 14702039, PMID 17974005